# Biosynthesis of secondary metabolites - Bizionia sp. M204 (part 1 of 2)
KEGG pathway bia01110
Organism: Bizionia sp. M204 (Prokaryotes > Bacteria > Bacteroidota > Bizionia)
Projected from a reference pathway through KEGG orthologs, so not all of it need apply to this organism.
Class: Pathway map

[Valine/isoleucine biosynthesis, pyruvate => valine / 2-oxobutanoate => isoleucine (module M00019, complete in this genome)]
1) Pyruvate <=> (S)-2-Acetolactate. (S)-2-Acetolactate + CO2 <=> 2 Pyruvate (R00226, EC 2.2.1.6). Catalysed by acetolactate synthase I/II/III large subunit: ilvB (GMA17_10880); acetolactate synthase I/III small subunit: ilvN (GMA17_10885).
2) (S)-2-Acetolactate <=> 3-Hydroxy-3-methyl-2-oxobutanoic acid (R05071, EC 1.1.1.86). Catalysed by ketol-acid reductoisomerase: ilvC (GMA17_10890).
3) 3-Hydroxy-3-methyl-2-oxobutanoic acid <=> (R)-2,3-Dihydroxy-3-methylbutanoate. (R)-2,3-Dihydroxy-3-methylbutanoate + NADP+ <=> 3-Hydroxy-3-methyl-2-oxobutanoic acid + NADPH + H+ (R04440, EC 1.1.1.86). Catalysed by ketol-acid reductoisomerase: ilvC.
  Alternative to steps 2-3: (S)-2-Acetolactate => (R)-2,3-Dihydroxy-3-methylbutanoate. (R)-2,3-Dihydroxy-3-methylbutanoate + NADP+ <=> (S)-2-Acetolactate + NADPH + H+ (R04439, EC 1.1.1.86). Catalysed by ketol-acid reductoisomerase: ilvC.
4) (R)-2,3-Dihydroxy-3-methylbutanoate <=> 3-Methyl-2-oxobutanoic acid. (R)-2,3-Dihydroxy-3-methylbutanoate <=> 3-Methyl-2-oxobutanoic acid + H2O (R04441, EC 4.2.1.9). Catalysed by dihydroxy-acid dehydratase: ilvD (GMA17_10875).
5) 3-Methyl-2-oxobutanoic acid <=> L-Valine. L-Valine + 2-Oxoglutarate <=> 3-Methyl-2-oxobutanoic acid + L-Glutamate (R01214, EC 2.6.1.42). Catalysed by branched-chain amino acid aminotransferase: GMA17_01670, GMA17_06435, GMA17_10870.
6) New starting compound: 2-Oxobutanoate <=> (S)-2-Aceto-2-hydroxybutanoate. Pyruvate + 2-Oxobutanoate <=> (S)-2-Aceto-2-hydroxybutanoate + CO2 (R08648, EC 2.2.1.6). Catalysed by acetolactate synthase I/II/III large subunit: ilvB; acetolactate synthase I/III small subunit: ilvN.
7) (S)-2-Aceto-2-hydroxybutanoate <=> (R)-3-Hydroxy-3-methyl-2-oxopentanoate (R05069, EC 1.1.1.86). Catalysed by ketol-acid reductoisomerase: ilvC.
8) (R)-3-Hydroxy-3-methyl-2-oxopentanoate <=> (R)-2,3-Dihydroxy-3-methylpentanoate. (R)-2,3-Dihydroxy-3-methylpentanoate + NADP+ <=> (R)-3-Hydroxy-3-methyl-2-oxopentanoate + NADPH + H+ (R05068, EC 1.1.1.86). Catalysed by ketol-acid reductoisomerase: ilvC.
9) (R)-2,3-Dihydroxy-3-methylpentanoate <=> (S)-3-Methyl-2-oxopentanoic acid. (R)-2,3-Dihydroxy-3-methylpentanoate <=> (S)-3-Methyl-2-oxopentanoic acid + H2O (R05070, EC 4.2.1.9). Catalysed by dihydroxy-acid dehydratase: ilvD.
10) (S)-3-Methyl-2-oxopentanoic acid <=> L-Isoleucine. L-Isoleucine + 2-Oxoglutarate <=> (S)-3-Methyl-2-oxopentanoic acid + L-Glutamate (R02199, EC 2.6.1.42). Catalysed by branched-chain amino acid aminotransferase: GMA17_01670, GMA17_06435, GMA17_10870.

[Histidine biosynthesis, PRPP => histidine (module M00026, complete in this genome)]
1) 5-Phospho-alpha-D-ribose 1-diphosphate <=> 1-(5-Phospho-D-ribosyl)-ATP. 1-(5-Phospho-D-ribosyl)-ATP + Diphosphate <=> ATP + 5-Phospho-alpha-D-ribose 1-diphosphate (R01071, EC 2.4.2.17). Catalysed by ATP phosphoribosyltransferase: GMA17_04460.
2) 1-(5-Phospho-D-ribosyl)-ATP <=> Phosphoribosyl-AMP. 1-(5-Phospho-D-ribosyl)-ATP + H2O <=> Phosphoribosyl-AMP + Diphosphate (R04035, EC 3.6.1.31). Catalysed by phosphoribosyl-AMP cyclohydrolase / phosphoribosyl-ATP pyrophosphohydrolase: GMA17_04495.
3) Phosphoribosyl-AMP <=> 5-(5-Phospho-D-ribosylaminoformimino)-1-(5-phosphoribosyl)-imidazole-4-carboxamide. Phosphoribosyl-AMP + H2O <=> 5-(5-Phospho-D-ribosylaminoformimino)-1-(5-phosphoribosyl)-imidazole-4-carboxamide (R04037, EC 3.5.4.19). Catalysed by phosphoribosyl-AMP cyclohydrolase / phosphoribosyl-ATP pyrophosphohydrolase: GMA17_04495.
4) 5-(5-Phospho-D-ribosylaminoformimino)-1-(5-phosphoribosyl)-imidazole-4-carboxamide <=> N-(5'-Phospho-D-1'-ribulosylformimino)-5-amino-1-(5''-phospho-D-ribosyl)-4-imidazolecarboxamide (R04640, EC 5.3.1.16). Catalysed by phosphoribosylformimino-5-aminoimidazole carboxamide ribotide isomerase: hisA (GMA17_04485).
5) N-(5'-Phospho-D-1'-ribulosylformimino)-5-amino-1-(5''-phospho-D-ribosyl)-4-imidazolecarboxamide <=> D-erythro-1-(Imidazol-4-yl)glycerol 3-phosphate. N-(5'-Phospho-D-1'-ribulosylformimino)-5-amino-1-(5''-phospho-D-ribosyl)-4-imidazolecarboxamide + L-Glutamine <=> D-erythro-1-(Imidazol-4-yl)glycerol 3-phosphate + 1-(5'-Phosphoribosyl)-5-amino-4-imidazolecarboxamide + L-Glutamate (R04558, EC 4.3.2.10). Catalysed by imidazole glycerol-phosphate synthase subunit HisF: hisF (GMA17_04490); imidazole glycerol-phosphate synthase subunit HisH: hisH (GMA17_04480).
6) D-erythro-1-(Imidazol-4-yl)glycerol 3-phosphate <=> 3-(Imidazol-4-yl)-2-oxopropyl phosphate. D-erythro-1-(Imidazol-4-yl)glycerol 3-phosphate <=> 3-(Imidazol-4-yl)-2-oxopropyl phosphate + H2O (R03457, EC 4.2.1.19). Catalysed by imidazoleglycerol-phosphate dehydratase / histidinol-phosphatase: hisB (GMA17_04475).
7) 3-(Imidazol-4-yl)-2-oxopropyl phosphate <=> L-Histidinol phosphate. L-Histidinol phosphate + 2-Oxoglutarate <=> 3-(Imidazol-4-yl)-2-oxopropyl phosphate + L-Glutamate (R03243, EC 2.6.1.9). Catalysed by histidinol-phosphate aminotransferase: hisC (GMA17_04470).
8) L-Histidinol phosphate <=> L-Histidinol. L-Histidinol phosphate + H2O <=> L-Histidinol + Orthophosphate (R03013, EC 3.1.3.15). Catalysed by imidazoleglycerol-phosphate dehydratase / histidinol-phosphatase: hisB.
9) L-Histidinol <=> L-Histidinal. L-Histidinol + NAD+ <=> L-Histidinal + NADH + H+ (R03012, EC 1.1.1.23). Catalysed by histidinol dehydrogenase: hisD (GMA17_04465).
10) L-Histidinal <=> L-Histidine. L-Histidinal + H2O + NAD+ <=> L-Histidine + NADH + H+ (R01163, EC 1.1.1.23). Catalysed by histidinol dehydrogenase: hisD.

[Heme biosynthesis, plants and bacteria, glutamate => heme (module M00121, complete in this genome)]
1) L-Glutamate <=> L-Glutamyl-tRNA(Glu). tRNA(Glu) + L-Glutamate + ATP <=> L-Glutamyl-tRNA(Glu) + Diphosphate + AMP (R05578, EC 6.1.1.17). Catalysed by glutamyl-tRNA synthetase: GMA17_12965.
2) L-Glutamyl-tRNA(Glu) <=> (S)-4-Amino-5-oxopentanoate. L-Glutamyl-tRNA(Glu) + NADPH + H+ <=> (S)-4-Amino-5-oxopentanoate + tRNA(Glu) + NADP+ (R04109, EC 1.2.1.70). Catalysed by glutamyl-tRNA reductase: hemA (GMA17_12345).
3) (S)-4-Amino-5-oxopentanoate <=> 5-Aminolevulinate. 5-Aminolevulinate <=> (S)-4-Amino-5-oxopentanoate (R02272, EC 5.4.3.8). Catalysed by glutamate-1-semialdehyde 2,1-aminomutase: hemL (GMA17_09325).
4) 5-Aminolevulinate <=> Porphobilinogen. 2 5-Aminolevulinate <=> Porphobilinogen + 2 H2O (R00036, EC 4.2.1.24). Catalysed by porphobilinogen synthase: hemB (GMA17_12375).
5) Porphobilinogen <=> Hydroxymethylbilane. 4 Porphobilinogen + H2O <=> Hydroxymethylbilane + 4 Ammonia (R00084, EC 2.5.1.61). Catalysed by hydroxymethylbilane synthase: hemC (GMA17_12350).
6) Hydroxymethylbilane <=> Uroporphyrinogen III. Hydroxymethylbilane <=> Uroporphyrinogen III + H2O (R03165, EC 4.2.1.75). Catalysed by uroporphyrinogen-III synthase: GMA17_11345.
7) Uroporphyrinogen III <=> Coproporphyrinogen III. Uroporphyrinogen III <=> Coproporphyrinogen III + 4 CO2 (R03197, EC 4.1.1.37). Catalysed by uroporphyrinogen decarboxylase: hemE (GMA17_12355).
8) Coproporphyrinogen III <=> Protoporphyrinogen IX. Coproporphyrinogen III + Oxygen <=> Protoporphyrinogen IX + 2 CO2 + 2 H2O (R03220, EC 1.3.3.3). Catalysed by coproporphyrinogen III oxidase: hemF (GMA17_12365). Alternatively: Coproporphyrinogen III + 2 S-Adenosyl-L-methionine <=> Protoporphyrinogen IX + 2 CO2 + 2 L-Methionine + 2 5'-Deoxyadenosine (R06895, EC 1.3.98.3). Catalysed by oxygen-independent coproporphyrinogen III oxidase: hemN (GMA17_07210).
9) Protoporphyrinogen IX => Protoporphyrin. Protoporphyrinogen IX + 3 Acceptor <=> Protoporphyrin + 3 Reduced acceptor (R12605, EC 1.3.99.-). Catalysed by protoporphyrinogen IX oxidase: GMA17_12325.
10) Protoporphyrin <=> Heme. Protoporphyrin + Fe2+ <=> Heme + 2 H+ (R00310, EC 4.98.1.1). Catalysed by protoporphyrin/coproporphyrin ferrochelatase: GMA17_12335.

[Lysine biosynthesis, DAP aminotransferase pathway, aspartate => lysine (module M00527, complete in this genome)]
1) L-Aspartate <=> 4-Phospho-L-aspartate. ATP + L-Aspartate <=> ADP + 4-Phospho-L-aspartate (R00480, EC 2.7.2.4). Catalysed by aspartate kinase: GMA17_14205; bifunctional aspartokinase / homoserine dehydrogenase 1: thrA (GMA17_00170).
2) 4-Phospho-L-aspartate <=> L-Aspartate 4-semialdehyde. L-Aspartate 4-semialdehyde + Orthophosphate + NADP+ <=> 4-Phospho-L-aspartate + NADPH + H+ (R02291, EC 1.2.1.11). Catalysed by aspartate-semialdehyde dehydrogenase: GMA17_13340.
3) L-Aspartate 4-semialdehyde <=> (2S,4S)-4-Hydroxy-2,3,4,5-tetrahydrodipicolinate. L-Aspartate 4-semialdehyde + Pyruvate <=> (2S,4S)-4-Hydroxy-2,3,4,5-tetrahydrodipicolinate + H2O (R10147, EC 4.3.3.7). Catalysed by 4-hydroxy-tetrahydrodipicolinate synthase: GMA17_02415.
4) (2S,4S)-4-Hydroxy-2,3,4,5-tetrahydrodipicolinate <=> 2,3,4,5-Tetrahydrodipicolinate. 2,3,4,5-Tetrahydrodipicolinate + NAD+ + H2O <=> (2S,4S)-4-Hydroxy-2,3,4,5-tetrahydrodipicolinate + NADH + H+ (R04198, EC 1.17.1.8). Catalysed by 4-hydroxy-tetrahydrodipicolinate reductase: dapB (GMA17_07630). Alternatively: 2,3,4,5-Tetrahydrodipicolinate + NADP+ + H2O <=> (2S,4S)-4-Hydroxy-2,3,4,5-tetrahydrodipicolinate + NADPH + H+ (R04199, EC 1.17.1.8). Catalysed by 4-hydroxy-tetrahydrodipicolinate reductase: dapB.
5) 2,3,4,5-Tetrahydrodipicolinate <=> LL-2,6-Diaminoheptanedioate. LL-2,6-Diaminoheptanedioate + 2-Oxoglutarate <=> 2,3,4,5-Tetrahydrodipicolinate + L-Glutamate + H2O (R07613, EC 2.6.1.83). Catalysed by LL-diaminopimelate aminotransferase: GMA17_00200.
6) LL-2,6-Diaminoheptanedioate <=> meso-2,6-Diaminoheptanedioate (R02735, EC 5.1.1.7). Catalysed by diaminopimelate epimerase: GMA17_02305.
7) meso-2,6-Diaminoheptanedioate <=> L-Lysine. meso-2,6-Diaminoheptanedioate <=> L-Lysine + CO2 (R00451, EC 4.1.1.20). Catalysed by diaminopimelate decarboxylase: lysA (GMA17_03135).

[Tryptophan biosynthesis, chorismate => tryptophan (module M00023, complete in this genome)]
1) Chorismate <=> Anthranilate. Chorismate + Ammonia <=> Anthranilate + Pyruvate + H2O (R00985, EC 4.1.3.27). Catalysed by anthranilate synthase component I: GMA17_09110; anthranilate synthase component II: GMA17_09115. Alternatively: Chorismate + L-Glutamine <=> Anthranilate + Pyruvate + L-Glutamate (R00986, EC 4.1.3.27). Catalysed by anthranilate synthase component I: GMA17_09110; anthranilate synthase component II: GMA17_09115.
2) Anthranilate <=> N-(5-Phospho-D-ribosyl)anthranilate. N-(5-Phospho-D-ribosyl)anthranilate + Diphosphate <=> Anthranilate + 5-Phospho-alpha-D-ribose 1-diphosphate (R01073, EC 2.4.2.18). Catalysed by anthranilate phosphoribosyltransferase: trpD (GMA17_09120).
3) N-(5-Phospho-D-ribosyl)anthranilate <=> 1-(2-Carboxyphenylamino)-1-deoxy-D-ribulose 5-phosphate (R03509, EC 5.3.1.24). Catalysed by phosphoribosylanthranilate isomerase: GMA17_09130.
4) 1-(2-Carboxyphenylamino)-1-deoxy-D-ribulose 5-phosphate <=> Indoleglycerol phosphate. 1-(2-Carboxyphenylamino)-1-deoxy-D-ribulose 5-phosphate <=> Indoleglycerol phosphate + CO2 + H2O (R03508, EC 4.1.1.48). Catalysed by indole-3-glycerol phosphate synthase: trpC (GMA17_09125).
5) Indoleglycerol phosphate <=> L-Tryptophan. L-Serine + Indoleglycerol phosphate <=> L-Tryptophan + D-Glyceraldehyde 3-phosphate + H2O (R02722, EC 4.2.1.20). Catalysed by tryptophan synthase alpha chain: GMA17_09140; tryptophan synthase beta chain: trpB (GMA17_09135).

[Lycopene biosynthesis, geranylgeranyl-PP => lycopene (module M00097, complete in this genome)]
1) Geranylgeranyl diphosphate <=> Prephytoene diphosphate. 2 Geranylgeranyl diphosphate <=> Diphosphate + Prephytoene diphosphate (R02065, EC 2.5.1.32). Catalysed by 15-cis-phytoene synthase: GMA17_02080.
2) Prephytoene diphosphate <=> 15-cis-Phytoene. Prephytoene diphosphate <=> Diphosphate + 15-cis-Phytoene (R04218, EC 2.5.1.32). Catalysed by 15-cis-phytoene synthase: GMA17_02080.
3) 15-cis-Phytoene <=> 15,9'-dicis-Phytofluene. Reaction R09653. No gene is listed for this step.
4) 15,9'-dicis-Phytofluene <=> 9,15,9'-tricis-zeta-Carotene. Reaction R09654. No gene is listed for this step.
5) 9,15,9'-tricis-zeta-Carotene <=> 9,9'-dicis-zeta-Carotene. Reaction R09655. No gene is listed for this step.
6) 9,9'-dicis-zeta-Carotene <=> 7,9,9'-tricis-Neurosporene. Reaction R09656. No gene is listed for this step.
7) 7,9,9'-tricis-Neurosporene <=> 7,9,7',9'-tetracis-Lycopene. Reaction R09658. No gene is listed for this step.
8) 7,9,7',9'-tetracis-Lycopene <=> Lycopene. Reaction R07512. No gene is listed for this step.
9) From the product of step 2: 15-cis-Phytoene <=> all-trans-Phytofluene. 15-cis-Phytoene + Acceptor <=> all-trans-Phytofluene + Reduced acceptor (R09692, EC 1.3.99.28, 1.3.99.29, 1.3.99.31). Catalysed by phytoene desaturase: crtI (GMA17_02085).
10) all-trans-Phytofluene <=> all-trans-zeta-Carotene. all-trans-Phytofluene + Acceptor <=> all-trans-zeta-Carotene + Reduced acceptor (R04787, EC 1.3.99.28, 1.3.99.29, 1.3.99.31). Catalysed by phytoene desaturase: crtI.
11) all-trans-zeta-Carotene <=> all-trans-Neurosporene. all-trans-zeta-Carotene + Reduced acceptor + Oxygen <=> all-trans-Neurosporene + 2 H2O + Acceptor (R04798, EC 1.3.99.26, 1.3.99.28, 1.3.99.31). Catalysed by phytoene desaturase: crtI.
12) all-trans-Neurosporene <=> Lycopene. all-trans-Neurosporene + Reduced acceptor + Oxygen <=> Lycopene + Acceptor + 2 H2O (R04800, EC 1.3.99.26, 1.3.99.31). Catalysed by phytoene desaturase: crtI.

[dTDP-L-Rha biosynthesis, Glc-1P => dTDP-L-Rha (module M00793, complete in this genome)]
1) D-Glucose 1-phosphate <=> dTDP-glucose. dTTP + D-Glucose 1-phosphate <=> Diphosphate + dTDP-glucose (R02328, EC 2.7.7.24). Catalysed by glucose-1-phosphate thymidylyltransferase: GMA17_12615, rfbA (GMA17_12885).
2) dTDP-glucose <=> dTDP-4-oxo-6-deoxy-D-glucose. dTDP-glucose <=> dTDP-4-oxo-6-deoxy-D-glucose + H2O (R06513, EC 4.2.1.46). Catalysed by dTDP-glucose 4,6-dehydratase: GMA17_12760, rfbB (GMA17_12890).
3) dTDP-4-oxo-6-deoxy-D-glucose <=> dTDP-4-dehydro-beta-L-rhamnose (R06514, EC 5.1.3.13). Catalysed by dTDP-4-dehydrorhamnose 3,5-epimerase: rfbC (GMA17_12880).
4) dTDP-4-dehydro-beta-L-rhamnose <=> dTDP-L-rhamnose. dTDP-L-rhamnose + NADP+ <=> dTDP-4-dehydro-beta-L-rhamnose + NADPH + H+ (R02777, EC 1.1.1.133). Catalysed by dTDP-4-dehydrorhamnose reductase: rfbD (GMA17_12875).

[Zeaxanthin biosynthesis, lycopene => beta-carotene => zeaxanthin (module M01045, complete in this genome)]
1) Lycopene <=> gamma-Carotene (R05341, EC 5.5.1.19). Catalysed by lycopene beta-cyclase: GMA17_02070.
2) gamma-Carotene <=> beta-Carotene (R03824, EC 5.5.1.19). Catalysed by lycopene beta-cyclase: GMA17_02070.
3) beta-Carotene <=> beta-Cryptoxanthin. beta-Carotene + 2 Reduced ferredoxin + H+ + Oxygen <=> beta-Cryptoxanthin + 2 Oxidized ferredoxin + H2O (R07558, EC 1.14.15.24). Catalysed by beta-carotene 3-hydroxylase: GMA17_02075.
4) beta-Cryptoxanthin <=> Zeaxanthin. beta-Cryptoxanthin + 2 Reduced ferredoxin + H+ + Oxygen <=> Zeaxanthin + 2 Oxidized ferredoxin + H2O (R07559, EC 1.14.15.24). Catalysed by beta-carotene 3-hydroxylase: GMA17_02075.

[C10-C20 isoprenoid biosynthesis, bacteria (module M00364, complete in this genome)]
1) Dimethylallyl diphosphate + Isopentenyl diphosphate <=> Geranyl diphosphate. Dimethylallyl diphosphate + Isopentenyl diphosphate <=> Diphosphate + Geranyl diphosphate (R01658, EC 2.5.1.1). Catalysed by geranylgeranyl diphosphate synthase, type II: GMA17_14595.
2) Geranyl diphosphate + Isopentenyl diphosphate <=> trans,trans-Farnesyl diphosphate. Geranyl diphosphate + Isopentenyl diphosphate <=> Diphosphate + trans,trans-Farnesyl diphosphate (R02003, EC 2.5.1.10). Catalysed by geranylgeranyl diphosphate synthase, type II: GMA17_14595.
3) trans,trans-Farnesyl diphosphate + Isopentenyl diphosphate <=> Geranylgeranyl diphosphate. trans,trans-Farnesyl diphosphate + Isopentenyl diphosphate <=> Diphosphate + Geranylgeranyl diphosphate (R02061, EC 2.5.1.29). Catalysed by geranylgeranyl diphosphate synthase, type II: GMA17_14595.

[Riboflavin biosynthesis, plants and bacteria, GTP => riboflavin/FMN/FAD (module M00125, partly present)]
1) GTP <=> 2,5-Diamino-6-(5-phospho-D-ribosylamino)pyrimidin-4(3H)-one. GTP + 4 H2O <=> Formate + 2,5-Diamino-6-(5-phospho-D-ribosylamino)pyrimidin-4(3H)-one + 2 Orthophosphate (R00425, EC 3.5.4.25). Catalysed by 3,4-dihydroxy 2-butanone 4-phosphate synthase / GTP cyclohydrolase II: ribB (GMA17_05625).
2) 2,5-Diamino-6-(5-phospho-D-ribosylamino)pyrimidin-4(3H)-one <=> 5-Amino-6-(5'-phosphoribosylamino)uracil. 2,5-Diamino-6-(5-phospho-D-ribosylamino)pyrimidin-4(3H)-one + H2O <=> 5-Amino-6-(5'-phosphoribosylamino)uracil + Ammonia (R03459, EC 3.5.4.26). Catalysed by diaminohydroxyphosphoribosylaminopyrimidine deaminase / 5-amino-6-(5-phosphoribosylamino)uracil reductase: ribD (GMA17_02370).
3) 5-Amino-6-(5'-phosphoribosylamino)uracil <=> 5-Amino-6-(5'-phospho-D-ribitylamino)uracil. 5-Amino-6-(5'-phospho-D-ribitylamino)uracil + NADP+ <=> 5-Amino-6-(5'-phosphoribosylamino)uracil + NADPH + H+ (R03458, EC 1.1.1.193). Catalysed by diaminohydroxyphosphoribosylaminopyrimidine deaminase / 5-amino-6-(5-phosphoribosylamino)uracil reductase: ribD.
4) 5-Amino-6-(5'-phospho-D-ribitylamino)uracil <=> 5-Amino-6-(1-D-ribitylamino)uracil. Reaction R07280. No gene is listed for this step.
5) New starting compound: D-Ribulose 5-phosphate <=> L-3,4-Dihydroxybutan-2-one 4-phosphate. D-Ribulose 5-phosphate <=> L-3,4-Dihydroxybutan-2-one 4-phosphate + Formate (R07281, EC 4.1.99.12). Catalysed by 3,4-dihydroxy 2-butanone 4-phosphate synthase / GTP cyclohydrolase II: ribB.
6) 5-Amino-6-(1-D-ribitylamino)uracil + L-3,4-Dihydroxybutan-2-one 4-phosphate <=> 6,7-Dimethyl-8-(D-ribityl)lumazine. 5-Amino-6-(1-D-ribitylamino)uracil + L-3,4-Dihydroxybutan-2-one 4-phosphate <=> 6,7-Dimethyl-8-(D-ribityl)lumazine + 2 H2O + Orthophosphate (R04457, EC 2.5.1.78). Catalysed by 6,7-dimethyl-8-ribityllumazine synthase: GMA17_07675.
7) 6,7-Dimethyl-8-(D-ribityl)lumazine <=> Riboflavin. 2 6,7-Dimethyl-8-(D-ribityl)lumazine <=> Riboflavin + 5-Amino-6-(1-D-ribitylamino)uracil (R00066, EC 2.5.1.9). Catalysed by riboflavin synthase: GMA17_13270.
8) Riboflavin <=> FMN. ATP + Riboflavin <=> ADP + FMN (R00549, EC 2.7.1.26). Catalysed by riboflavin kinase / FMN adenylyltransferase: GMA17_14265.
9) FMN <=> FAD. ATP + FMN <=> Diphosphate + FAD (R00161, EC 2.7.7.2). Catalysed by riboflavin kinase / FMN adenylyltransferase: GMA17_14265.

[Menaquinone biosynthesis, chorismate (+ polyprenyl-PP) => menaquinol (module M00116, partly present)]
1) Chorismate <=> Isochorismate (R01717, EC 5.4.4.2). Catalysed by isochorismate synthase: GMA17_05375.
2) Isochorismate <=> 2-Succinyl-5-enolpyruvyl-6-hydroxy-3-cyclohexene-1-carboxylate. Isochorismate + 2-Oxoglutarate <=> 2-Succinyl-5-enolpyruvyl-6-hydroxy-3-cyclohexene-1-carboxylate + CO2 (R08165, EC 2.2.1.9). Catalysed by 2-succinyl-5-enolpyruvyl-6-hydroxy-3-cyclohexene-1-carboxylate synthase: GMA17_05370.
3) 2-Succinyl-5-enolpyruvyl-6-hydroxy-3-cyclohexene-1-carboxylate <=> (1R,6R)-6-Hydroxy-2-succinylcyclohexa-2,4-diene-1-carboxylate. Reaction R08166. No gene is listed for this step.
4) (1R,6R)-6-Hydroxy-2-succinylcyclohexa-2,4-diene-1-carboxylate <=> 2-Succinylbenzoate. 2-Succinylbenzoate + H2O <=> (1R,6R)-6-Hydroxy-2-succinylcyclohexa-2,4-diene-1-carboxylate (R04031, EC 4.2.1.113). Catalysed by o-succinylbenzoate synthase: GMA17_05320.
5) 2-Succinylbenzoate <=> 2-Succinylbenzoyl-CoA. ATP + 2-Succinylbenzoate + CoA <=> AMP + Diphosphate + 2-Succinylbenzoyl-CoA (R04030, EC 6.2.1.26). Catalysed by o-succinylbenzoate---CoA ligase: GMA17_05310.
6) 2-Succinylbenzoyl-CoA <=> 1,4-Dihydroxy-2-naphthoyl-CoA. 2-Succinylbenzoyl-CoA <=> 1,4-Dihydroxy-2-naphthoyl-CoA + H2O (R07263, EC 4.1.3.36). Catalysed by naphthoate synthase: GMA17_05350.
7) 1,4-Dihydroxy-2-naphthoyl-CoA <=> 1,4-Dihydroxy-2-naphthoate. 1,4-Dihydroxy-2-naphthoyl-CoA + H2O <=> 1,4-Dihydroxy-2-naphthoate + CoA (R07262, EC 3.1.2.28). Catalysed by 1,4-dihydroxy-2-naphthoyl-CoA hydrolase: GMA17_05380.
8) 1,4-Dihydroxy-2-naphthoate + all-trans-Polyprenyl diphosphate <=> Demethylmenaquinol. all-trans-Polyprenyl diphosphate + 1,4-Dihydroxy-2-naphthoate <=> Demethylmenaquinol + Diphosphate + CO2 (R10757, EC 2.5.1.74). Catalysed by 1,4-dihydroxy-2-naphthoate polyprenyltransferase: menA (GMA17_05345).
9) Demethylmenaquinol <=> Menaquinol. Demethylmenaquinol + S-Adenosyl-L-methionine <=> Menaquinol + S-Adenosyl-L-homocysteine (R09736, EC 2.1.1.163). Catalysed by demethylmenaquinone methyltransferase / 2-methoxy-6-polyprenyl-1,4-benzoquinol methylase: ubiE (GMA17_10005).

[Shikimate pathway, phosphoenolpyruvate + erythrose-4P => chorismate (module M00022, partly present)]
1) Phosphoenolpyruvate + D-Erythrose 4-phosphate <=> 2-Dehydro-3-deoxy-D-arabino-heptonate 7-phosphate. Reaction R01826. No gene is listed for this step.
2) 2-Dehydro-3-deoxy-D-arabino-heptonate 7-phosphate <=> 3-Dehydroquinate. 2-Dehydro-3-deoxy-D-arabino-heptonate 7-phosphate <=> 3-Dehydroquinate + Orthophosphate (R03083, EC 4.2.3.4). Catalysed by 3-dehydroquinate synthase: aroB (GMA17_04275).
3) 3-Dehydroquinate <=> 3-Dehydroshikimate. 3-Dehydroquinate <=> 3-Dehydroshikimate + H2O (R03084, EC 4.2.1.10). Catalysed by 3-dehydroquinate dehydratase II: aroQ (GMA17_03420).
4) 3-Dehydroshikimate <=> Shikimate. Reaction R02413. No gene is listed for this step.
5) Shikimate <=> Shikimate 3-phosphate. ATP + Shikimate <=> ADP + Shikimate 3-phosphate (R02412, EC 2.7.1.71). Catalysed by shikimate kinase: GMA17_02105.
6) Shikimate 3-phosphate <=> 5-O-(1-Carboxyvinyl)-3-phosphoshikimate. Phosphoenolpyruvate + Shikimate 3-phosphate <=> Orthophosphate + 5-O-(1-Carboxyvinyl)-3-phosphoshikimate (R03460, EC 2.5.1.19). Catalysed by 3-phosphoshikimate 1-carboxyvinyltransferase: GMA17_00230.
7) 5-O-(1-Carboxyvinyl)-3-phosphoshikimate <=> Chorismate. 5-O-(1-Carboxyvinyl)-3-phosphoshikimate <=> Chorismate + Orthophosphate (R01714, EC 4.2.3.5). Catalysed by chorismate synthase: aroC (GMA17_04120).

[Glyoxylate cycle (module M00012, partly present)]
1) Acetyl-CoA + Oxaloacetate <=> Citrate. Citrate + CoA <=> Acetyl-CoA + H2O + Oxaloacetate (R00351, EC 2.3.3.1). Catalysed by citrate synthase: GMA17_00860.
2) Citrate <=> cis-Aconitate. Citrate <=> cis-Aconitate + H2O (R01325, EC 4.2.1.3). Catalysed by aconitate hydratase A / 2-methylisocitrate dehydratase: GMA17_02060.
3) cis-Aconitate <=> Isocitrate. Isocitrate <=> cis-Aconitate + H2O (R01900, EC 4.2.1.3). Catalysed by aconitate hydratase A / 2-methylisocitrate dehydratase: GMA17_02060.
4) Isocitrate <=> Glyoxylate. Reaction R00479. No gene is listed for this step.
5) Acetyl-CoA + Glyoxylate => (S)-Malate. Reaction R00472 or R00473 then R10612. No gene is listed for this step.
6) (S)-Malate <=> Oxaloacetate. (S)-Malate + NAD+ <=> Oxaloacetate + NADH + H+ (R00342, EC 1.1.1.37). Catalysed by malate dehydrogenase: mdh (GMA17_01280).

[Pantothenate biosynthesis, valine/L-aspartate => pantothenate (module M00119, partly present)]
1) L-Valine <=> 3-Methyl-2-oxobutanoic acid. Reaction R01214 (GMA17_01670, GMA17_06435, GMA17_10870), as in step 5 of module M00019.
2) 3-Methyl-2-oxobutanoic acid <=> 2-Dehydropantoate. 5,10-Methylenetetrahydrofolate + 3-Methyl-2-oxobutanoic acid + H2O <=> Tetrahydrofolate + 2-Dehydropantoate (R01226, EC 2.1.2.11). Catalysed by 3-methyl-2-oxobutanoate hydroxymethyltransferase: panB (GMA17_05410).
3) 2-Dehydropantoate <=> (R)-Pantoate. Reaction R02472. No gene is listed for this step.
4) New starting compound: L-Aspartate <=> beta-Alanine. L-Aspartate <=> beta-Alanine + CO2 (R00489, EC 4.1.1.11). Catalysed by aspartate 1-decarboxylase: GMA17_11990.
5) (R)-Pantoate + beta-Alanine <=> Pantothenate. ATP + (R)-Pantoate + beta-Alanine <=> AMP + Diphosphate + Pantothenate (R02473, EC 6.3.2.1). Catalysed by pantoate--beta-alanine ligase: GMA17_11995.

[Threonine biosynthesis, aspartate => homoserine => threonine (module M00018, partly present)]
1) L-Aspartate <=> 4-Phospho-L-aspartate. Reaction R00480 (GMA17_14205, thrA), as in step 1 of module M00527.
2) 4-Phospho-L-aspartate <=> L-Aspartate 4-semialdehyde. Reaction R02291 (GMA17_13340), as in step 2 of module M00527.
3) L-Aspartate 4-semialdehyde <=> L-Homoserine. L-Homoserine + NAD+ <=> L-Aspartate 4-semialdehyde + NADH + H+ (R01773, EC 1.1.1.3). Catalysed by bifunctional aspartokinase / homoserine dehydrogenase 1: thrA. Alternatively: L-Homoserine + NADP+ <=> L-Aspartate 4-semialdehyde + NADPH + H+ (R01775, EC 1.1.1.3). Catalysed by bifunctional aspartokinase / homoserine dehydrogenase 1: thrA.
4) L-Homoserine <=> O-Phospho-L-homoserine. Reaction R01771. No gene is listed for this step.
5) O-Phospho-L-homoserine <=> L-Threonine. Reaction R01466. No gene is listed for this step.

[C5 isoprenoid biosynthesis, mevalonate pathway (module M00095, partly present)]
1) Acetyl-CoA <=> Acetoacetyl-CoA. 2 Acetyl-CoA <=> CoA + Acetoacetyl-CoA (R00238, EC 2.3.1.16, 2.3.1.9). Catalysed by acetyl-CoA C-acetyltransferase: GMA17_03885; acetyl-CoA acyltransferase: GMA17_07070.
2) Acetoacetyl-CoA + Acetyl-CoA <=> (S)-3-Hydroxy-3-methylglutaryl-CoA. Reaction R01978. No gene is listed for this step.
3) (S)-3-Hydroxy-3-methylglutaryl-CoA <=> (R)-Mevalonate. Reaction R02082. No gene is listed for this step.
4) (R)-Mevalonate <=> (R)-5-Phosphomevalonate. ATP + (R)-Mevalonate <=> ADP + (R)-5-Phosphomevalonate (R02245, EC 2.7.1.36). Catalysed by mevalonate kinase: GMA17_10755.
5) (R)-5-Phosphomevalonate <=> (R)-5-Diphosphomevalonate. Reaction R03245. No gene is listed for this step.
6) (R)-5-Diphosphomevalonate <=> Isopentenyl diphosphate. ATP + (R)-5-Diphosphomevalonate <=> ADP + Orthophosphate + Isopentenyl diphosphate + CO2 (R01121, EC 4.1.1.33). Catalysed by diphosphomevalonate decarboxylase: GMA17_10760.
7) Isopentenyl diphosphate <=> Dimethylallyl diphosphate (R01123, EC 5.3.3.2). Catalysed by isopentenyl-diphosphate Delta-isomerase: GMA17_08650.

[Phenylalanine biosynthesis, chorismate => phenylpyruvate => phenylalanine (module M00024, partly present)]
1) Chorismate <=> Prephenate (R01715, EC 5.4.99.5). Catalysed by chorismate mutase: GMA17_00210.
2) Prephenate <=> Phenylpyruvate. Prephenate <=> Phenylpyruvate + H2O + CO2 (R01373, EC 4.2.1.51). Catalysed by prephenate dehydratase: GMA17_00195.
3) Phenylpyruvate <=> L-Phenylalanine. L-Phenylalanine + 2-Oxoglutarate <=> Phenylpyruvate + L-Glutamate (R00694, EC 2.6.1.1, 2.6.1.9). Catalysed by aspartate aminotransferase: GMA17_00175, GMA17_09690, GMA17_09990; histidinol-phosphate aminotransferase: hisC.

[Lutein biosynthesis, plants, lycopene => lutein (module M01040, partly present)]
1) Lycopene <=> delta-Carotene. Reaction R06963. No gene is listed for this step.
2) delta-Carotene <=> alpha-Carotene (R06962, EC 5.5.1.19). Catalysed by lycopene beta-cyclase: GMA17_02070.
3) alpha-Carotene <=> Zeinoxanthin. alpha-Carotene + 2 Reduced ferredoxin + H+ + Oxygen <=> Zeinoxanthin + 2 Oxidized ferredoxin + H2O (R07530, EC 1.14.15.24). Catalysed by beta-carotene 3-hydroxylase: GMA17_02075.
4) Zeinoxanthin <=> Lutein. Reaction R07531. No gene is listed for this step.

[Further reactions]
  3-Oxo-OPC8-CoA <=> OPC6-CoA. OPC6-CoA + Acetyl-CoA <=> CoA + 3-Oxo-OPC8-CoA (R07891, EC 2.3.1.16). Catalysed by acetyl-CoA acyltransferase: GMA17_07070.
  3-Oxo-OPC6-CoA <=> OPC4-CoA. OPC4-CoA + Acetyl-CoA <=> CoA + 3-Oxo-OPC6-CoA (R07895, EC 2.3.1.16). Catalysed by acetyl-CoA acyltransferase: GMA17_07070.
  3-Oxo-OPC4-CoA <=> (+)-7-Isojasmonic acid CoA. (+)-7-Isojasmonic acid CoA + Acetyl-CoA <=> CoA + 3-Oxo-OPC4-CoA (R07899, EC 2.3.1.16). Catalysed by acetyl-CoA acyltransferase: GMA17_07070.
  (S)-3-Hydroxy-3-methylglutaryl-CoA <=> (R)-Mevalonate. (R)-Mevalonate + CoA + 2 NAD+ <=> (S)-3-Hydroxy-3-methylglutaryl-CoA + 2 NADH + 2 H+ (R02081, EC 1.1.1.88). Catalysed by hydroxymethylglutaryl-CoA reductase: GMA17_10510.
  Hydrogen peroxide <=> Oxygen. 2 Hydrogen peroxide <=> Oxygen + 2 H2O (R00009, EC 1.11.1.6). Catalysed by catalase: GMA17_10900.
  Glycine <=> L-Serine. 5,10-Methylenetetrahydrofolate + Glycine + H2O <=> Tetrahydrofolate + L-Serine (R00945, EC 2.1.2.1). Catalysed by glycine hydroxymethyltransferase: GMA17_02610.
  Glycine <=> Ammonia. Glycine + Tetrahydrofolate + NAD+ <=> 5,10-Methylenetetrahydrofolate + Ammonia + CO2 + NADH + H+ (R01221, EC 1.4.1.27). Catalysed by glycine cleavage system P protein (glycine dehydrogenase): gcvP (GMA17_09645); dihydrolipoyl dehydrogenase: lpdA (GMA17_03425), lpdA (GMA17_05550); glycine cleavage system T protein (aminomethyltransferase): gcvT (GMA17_03830); glycine cleavage system H protein: gcvH (GMA17_14950).
  2-Methoxy-6-all-trans-polyprenyl-1,4-benzoquinol <=> 5-Methoxy-2-methyl-3-(all-trans-polyprenyl)benzene-1,4-diol. S-Adenosyl-L-methionine + 2-Methoxy-6-all-trans-polyprenyl-1,4-benzoquinol <=> S-Adenosyl-L-homocysteine + 5-Methoxy-2-methyl-3-(all-trans-polyprenyl)benzene-1,4-diol (R09737, EC 2.1.1.201). Catalysed by demethylmenaquinone methyltransferase / 2-methoxy-6-polyprenyl-1,4-benzoquinol methylase: ubiE.
  D-Fructose 6-phosphate <=> D-Mannose 6-phosphate. D-Mannose 6-phosphate <=> D-Fructose 6-phosphate (R00772, EC 5.3.1.8). Catalysed by mannose-6-phosphate isomerase: GMA17_08640.
  D-Mannose 6-phosphate <=> D-Mannose 1-phosphate (R01818, EC 5.4.2.8). Catalysed by phosphomannomutase: glmM (GMA17_02865).
  D-Mannose 1-phosphate <=> GDP-mannose. GTP + D-Mannose 1-phosphate <=> Diphosphate + GDP-mannose (R00885, EC 2.7.7.13). Catalysed by mannose-1-phosphate guanylyltransferase: GMA17_09170.
  D-Glyceraldehyde 3-phosphate + Pyruvate <=> 1-Deoxy-D-xylulose 5-phosphate. Pyruvate + D-Glyceraldehyde 3-phosphate <=> 1-Deoxy-D-xylulose 5-phosphate + CO2 (R05636, EC 2.2.1.7). Catalysed by 1-deoxy-D-xylulose-5-phosphate synthase: GMA17_14535.
  Anthraniloyl-CoA <=> 2-Methylquinolin-4-ol. Anthraniloyl-CoA + 2 Malonyl-CoA <=> 2-Methylquinolin-4-ol + 3 CO2 + 3 CoA (R12049, EC 2.3.1.-). Catalysed by acyl carrier protein: GMA17_13530, GMA17_13855, GMA17_13925.
